Cardiolipin Biosynthesis CL(i-12:0/15:0/16:0/21:0) (SMP0232327)

Organism: Homo sapiens
Category: Metabolite Pathway / Metabolic

Summary
Cardiolipin (CL) is an important component of the inner mitochondrial membrane where it constitutes about 20% of the total lipid composition. It is essential for the optimal function of numerous enzymes that are involved in mitochondrial energy metabolism (Wikipedia). Cardiolipin biosynthesis occurs mainly in the mitochondria, but there also exists an alternative synthesis route for CDP-diacylglycerol that takes place in the endoplasmic reticulum. This second route may supplement this pathway. All membrane-localized enzymes are coloured dark green in the image. First, dihydroxyacetone phosphate (or glycerone phosphate) from glycolysis is used by the cytosolic enzyme glycerol-3-phosphate dehydrogenase [NAD(+)] to synthesize sn-glycerol 3-phosphate. Second, the mitochondrial outer membrane enzyme glycerol-3-phosphate acyltransferase esterifies an acyl-group to the sn-1 position of sn-glycerol 3-phosphate to form 1-acyl-sn-glycerol 3-phosphate (lysophosphatidic acid or LPA). Third, the enzyme 1-acyl-sn-glycerol-3-phosphate acyltransferase converts LPA into phosphatidic acid (PA or 1,2-diacyl-sn-glycerol 3-phosphate) by esterifying an acyl-group to the sn-2 position of the glycerol backbone. PA is then transferred to the inner mitochondrial membrane to continue cardiolipin synthesis. Fourth, magnesium-dependent phosphatidate cytidylyltransferase catalyzes the conversion of PA into CDP-diacylglycerol. Fifth, CDP-diacylglycerol--glycerol-3-phosphate 3-phosphatidyltransferase synthesizes phosphatidylglycerophosphate (PGP). Sixth, phosphatidylglycerophosphatase and protein-tyrosine phosphatase dephosphorylates PGP to form phosphatidylglycerol (PG). Last, cardiolipin synthase catalyzes the synthesis of cardiolipin by transferring a phosphatidyl group from a second CDP-diacylglycerol to PG. It requires a divalent metal cation cofactor.

Reactions among these elements
1. Dihydroxyacetone phosphate + NADH => Glycerol 3-phosphate + NAD; catalysed by Glycerol-3-phosphate dehydrogenase [NAD(+)], cytoplasmic (GPD1)
2. Isododecanoyl-CoA + Glycerol 3-phosphate => Coenzyme A + LysoPA(i-12:0/0:0); catalysed by Glycerol-3-phosphate acyltransferase (GPAM)

Proteins
Glycerol-3-phosphate dehydrogenase [NAD(+)], cytoplasmic (GPD1, P21695); 1-Acyl-sn-glycerol-3-phosphate acyltransferase epsilon (AGPAT5, Q9NUQ2); Phosphatidate cytidylyltransferase 2 (CDS2, O95674); CDP-diacylglycerol--glycerol-3-phosphate 3-phosphatidyltransferase, mitochondrial (PGS1, Q32NB8); Phosphatidylglycerophosphatase and protein-tyrosine phosphatase 1 (PTPMT1, Q8WUK0); Cardiolipin synthase (CRLS1, Q9UJA2); Glycerol-3-phosphate acyltransferase

Genes in the diagram
GPAM

Metabolites
Coenzyme A; Cytidine monophosphate; Cytidine triphosphate; Dihydroxyacetone phosphate; Glycerol 3-phosphate; Hydrogen Ion; Isododecanoyl-CoA; LysoPA(i-12:0/0:0); NAD; NADH; Pentadecanoyl-CoA; PG(16:0/16:0); Phosphate; Pyrophosphate; Water

References
PMID 16678169, PMID 21173190, PMID 22409430, PMID 18238778, PMID 16460752, PMID 24549054, PMID 7772607, PMID 14702039, PMID 17974005